MJR8396C (wtscott31/megasphaera-mjr8396c-gem): curacin A biosynthesis
Organism: an organism or community that the file does not name
3 reactions and 2 genes.

reaction | equation | compartment | EC | gene rule | PMID
rxn00174_c0: malonyl-CoA carboxy-lyase (acetyl-CoA-forming) | H+ + Malonyl-CoA => CO2 + Acetyl-CoA | cytosol | 4.1.1.9 | KQ958155_1_14 | -
rxn03674_c0: Methylmalonyl-CoA carboxy-lyase | Methylmalonyl-CoA => CO2 + Propionyl-CoA | cytosol | 4.1.1.9 | KQ958207_1_16 or KQ958155_1_14 | -
rxn15539_c0: methylmalonyl-CoA carboxy-lyase | H+ + L-methylmalonyl-CoA => CO2 + Propionyl-CoA | cytosol | 4.1.1.9 | KQ958207_1_16 or KQ958155_1_14 | -